Cysteine and methionine metabolism in an organism or community that the file does not name
Subsystem of iQY1018 (faepimnipa/GEMs_bacteria), a genome-scale metabolic model of an organism or community that the file does not name. It holds 17 reactions and 21 genes.
The model file names no subsystems; reactions are grouped by the subsystem or pathway that their identifiers have in BiGG, VMH, KEGG or MetaCyc, so a group may be only a fragment of its pathway.

1. 1,2-dihydroxy-5-(methylthio)pent-1-en-3-one:oxygen oxidoreductase, EC 1.13.11.54
   O2 + 1,2-dihydroxy-3-keto-5-methylthiopentene => Formate + 2 H+ + 4-methylthio 2-oxobutyrate  (cytosol)
   Genes: PST_2431
   Rhea 24507; KEGG R07364; MetaNetX MNXR95227

2. 2-keto-4-methylthiobutyrate transamination, EC 2.6.1.57
   L-Glutamate + 4-methylthio 2-oxobutyrate <=> 2-Oxoglutarate + L-Methionine  (cytosol)
   Genes: PST_3025 or PST_3564
   Rhea 25799; KEGG R07396; MetaNetX MNXR95923

3. 5-Methyltetrahydropteroyltri-L-glutamate:L-homocysteine, EC 2.1.1.14
   Homocysteine + 5-Methyltetrahydropteroyltri-L-glutamate <=> L-Methionine + Tetrahydropteroyltri-L-glutamate  (cytosol)
   Genes: PST_2850
   Rhea 21199; KEGG R04405; MetaNetX MNXR101555

4. 5-Methyltetrahydrofolate:L-homocysteine S-methyltransferase, EC 2.1.1.13
   Homocysteine + 5-Methyltetrahydrofolate <=> L-Methionine + Tetrahydrofolate  (cytosol)
   Genes: PST_2223
   KEGG R00946

5. ATP:L-methione S-adenosyltransferase, EC 2.5.1.6
   H2O + ATP + L-Methionine => Phosphate + PPi + S-Adenosyl-L-methionine + H+  (cytosol)
   Genes: PST_3926
   Rhea 21083; KEGG R00177; MetaNetX MNXR101407

6. S-Adenosyl-L-methionine carboxy-lyase, EC 4.1.1.50
   S-Adenosyl-L-methionine + H+ => CO2 + S-Adenosylmethioninamine  (cytosol)

7. S-Adenosylmethioninamine:putrescine 3-aminopropyltransferase, EC 2.5.1.16
   Putrescine + S-Adenosylmethioninamine => H+ + 5-Methylthioadenosine + Spermidine  (cytosol)
   Genes: PST_2509 or PST_2426
   Rhea 12724; KEGG R01920; MetaNetX MNXR95860

8. 5'-Methylthioadenosine:orthophosphate, EC 2.4.2.28
   Phosphate + 5-Methylthioadenosine <=> Adenine + methylthioribose-1-phosphate  (cytosol)
   Genes: PST_1738
   Rhea 11855; KEGG R01402; MetaNetX MNXR101745

9. 5-Methylthio-5-deoxy-D-ribose-1-phosphate ketol-isomerase, EC 5.3.1.23
   methylthioribose-1-phosphate <=> methylthioribulose-1-phosphate  (cytosol)
   Genes: PST_2345
   Rhea 19992; KEGG R04420; MetaNetX MNXR101759

10. L-methionine:oxidized-thioredoxin S-oxidoreductase, EC 1.8.4.13, 1.8.4.14
   H2O + L-Methionine + trdox <=> L-Methionine S-oxide + trdrd  (cytosol)
   Genes: PST_3856
   KEGG R02025

11. O-Acetyl-L-homoserine acetate-lyase (adding methanethiol), EC 2.5.1.49
   H2S2O3 + O-Acetyl-L-homoserine + trdrd => Acetate + Sulfite + Homocysteine + trdox + H+  (cytosol)
   Genes: PST_1785 or PST_0568
   KEGG R02026; MetaNetX MNXR95622

12. S-Adenosyl-L-homocysteine hydrolase, EC 3.3.1.1
   H2O + S-Adenosyl-homocysteine <=> Homocysteine + Adenosine  (cytosol)
   Genes: PST_3935
   Rhea 21711; KEGG R00192; MetaNetX MNXR95492

13. serine O-acetyltransferase, EC 2.3.1.30
   Acetyl-CoA + L-Serine => CoA + O-Acetyl-L-serine  (cytosol)
   Genes: PST_3026 or PST_3044 or PST_1353
   Rhea 24563; KEGG R00586; MetaNetX MNXR104275

14. O3-Acetyl-L-serine acetate-lyase (adding hydrogen sulfide), EC 2.5.1.65
   H2S + O-Acetyl-L-serine => Acetate + L-Cysteine  (cytosol)
   Genes: PST_2671 or PST_2476
   Rhea 14832; KEGG R00897; MetaNetX MNXR97007

15. Acetyl-CoA:L-homoserine O-acetyltransferase, EC 2.3.1.31
   Acetyl-CoA + L-Homoserine => CoA + O-Acetyl-L-homoserine  (cytosol)
   Genes: PST_3970 or PST_1994
   Rhea 13704; KEGG R01776; MetaNetX MNXR100736

16. O-Acetyl-L-homoserine acetate-lyase (adding methanethiol), EC 2.5.1.49
   H2S + O-Acetyl-L-homoserine => Acetate + Homocysteine  (cytosol)
   Genes: PST_1785 or PST_0568
   Rhea 27825; KEGG R01287; MetaNetX MNXR95631

17. O-Succinyl-L-homoserine succinate-lyase (adding cysteine), EC 2.5.1.48
   H2S + O-Succinyl-L-homoserine => Succinate + Homocysteine  (cytosol)
   Genes: PST_1785 or PST_0568
   Rhea 27829; KEGG R01288; MetaNetX MNXR104382